Glycerophospholipid metabolism in Erysipelatoclostridium nov ERR2221240 (part 2 of 2)
Subsystem of AGORA2 Erysipelatoclostridium nov ERR2221240, a genome-scale metabolic model of Erysipelatoclostridium nov ERR2221240, version 2.01. It holds 178 reactions and 23 genes.

94. isotetradecanoyl-glycerol-3-phosphate O-acyltransferase, EC 2.3.1.15
   Glycerol 3-phosphate + proton + fa1coa,Iso-C14:0 CoA Isotetradecanoyl-CoA => 1-isotetradecanoyl-sn-glycerol 3-phosphate (12-methyl-tridecanoyl, iso-C14) + Coenzyme A  (cytosol)
   Genes: ERR2221240.contigs.RAST.CDS.1040 and ERR2221240.contigs.RAST.CDS.1263

95. isotetradecanoyl-1-acylglycerol-3-phosphate O-acyltransferase, EC 2.3.1.51
   1-isotetradecanoyl-sn-glycerol 3-phosphate (12-methyl-tridecanoyl, iso-C14) + fa1coa,Iso-C14:0 CoA Isotetradecanoyl-CoA => Coenzyme A + proton + 1,2-diisotetradecanoyl-sn-glycerol 3-phosphate (12-methyl-tridecanoyl, iso-C14)  (cytosol)
   Genes: ERR2221240.contigs.RAST.CDS.552

96. isotetradecanoyl-phosphatidate cytidylyltransferase, EC 2.7.7.41
   CTP + proton + 1,2-diisotetradecanoyl-sn-glycerol 3-phosphate (12-methyl-tridecanoyl, iso-C14) => CDP-1,2-diisotetradecanoylglycerol (12-methyl-tridecanoyl, iso-C14) + Diphosphate  (cytosol)
   Genes: ERR2221240.contigs.RAST.CDS.1292

97. isotetradecanoyl-CDPdiacylglycerolsn-glycerol-3-phosphate 3-phosphatidyltransferase, EC 2.7.8.5
   CDP-1,2-diisotetradecanoylglycerol (12-methyl-tridecanoyl, iso-C14) + Glycerol 3-phosphate => CMP + proton + Phosphatidylglycerophosphate (12-methyltridecanoyl, iso-C14)  (cytosol)
   Genes: ERR2221240.contigs.RAST.CDS.1433 or ERR2221240.contigs.RAST.CDS.2126

98. isotetradecanoyl-Phosphatidylglycerophosphate phosphohydrolase, EC 3.1.3.27
   Water + Phosphatidylglycerophosphate (12-methyltridecanoyl, iso-C14) => Phosphatidylglycerol (12-methyltridecanoyl, iso-C14) + hydrogenphosphate  (cytosol)
   Genes: ERR2221240.contigs.RAST.CDS.430 or ERR2221240.contigs.RAST.CDS.1349

99. isotetradecanoyl-CDPdiacylglycerol-serine O-phosphatidyltransferase, EC 2.7.8.8
   CDP-1,2-diisotetradecanoylglycerol (12-methyl-tridecanoyl, iso-C14) + L-serine => CMP + proton + Phosphatidylserine (12-methyl-tridecanoyl, iso-C14)  (cytosol)
   Genes: ERR2221240.contigs.RAST.CDS.1108

100. isotetradecanoyl-phosphatidylserine decarboxylase, EC 4.1.1.65
   proton + Phosphatidylserine (12-methyl-tridecanoyl, iso-C14) => Carbon dioxide + Phosphatidylethanolamine (12-methyl-tridecanoyl, iso-C14)  (cytosol)
   Genes: ERR2221240.contigs.RAST.CDS.1109

101. isopentadecanoyl-glycerol-3-phosphate O-acyltransferase, EC 2.3.1.15
   Glycerol 3-phosphate + proton + fa3coa,Iso-C15:0 CoA Isopentadecanoyl-CoA => 1-isopentadecanoyl-sn-glycerol 3-phosphate (13-methyl-tetradecanoyl, iso-C15) + Coenzyme A  (cytosol)
   Genes: ERR2221240.contigs.RAST.CDS.1263 and ERR2221240.contigs.RAST.CDS.1040

102. isopentadecanoyl-1-acylglycerol-3-phosphate O-acyltransferase, EC 2.3.1.51
   1-isopentadecanoyl-sn-glycerol 3-phosphate (13-methyl-tetradecanoyl, iso-C15) + fa3coa,Iso-C15:0 CoA Isopentadecanoyl-CoA => Coenzyme A + proton + 1,2-diisopentadecanoyl-sn-glycerol 3-phosphate (13-methyl-tetradecanoyl, iso-C15)  (cytosol)
   Genes: ERR2221240.contigs.RAST.CDS.552

103. isopentadecanoyl-phosphatidate cytidylyltransferase, EC 2.7.7.41
   CTP + proton + 1,2-diisopentadecanoyl-sn-glycerol 3-phosphate (13-methyl-tetradecanoyl, iso-C15) => CDP-1,2-diisopentadecanoylglycerol (13-methyl-tetradecanoyl, iso-C15) + Diphosphate  (cytosol)
   Genes: ERR2221240.contigs.RAST.CDS.1292

104. isopentadecanoyl-CDPdiacylglycerolsn-glycerol-3-phosphate 3-phosphatidyltransferase, EC 2.7.8.5
   CDP-1,2-diisopentadecanoylglycerol (13-methyl-tetradecanoyl, iso-C15) + Glycerol 3-phosphate => CMP + proton + Phosphatidylglycerophosphate (13-methyltetradecanoyl, iso-C15)  (cytosol)
   Genes: ERR2221240.contigs.RAST.CDS.1433 or ERR2221240.contigs.RAST.CDS.2126

105. isopentadecanoyl-Phosphatidylglycerophosphate phosphohydrolase, EC 3.1.3.27
   Water + Phosphatidylglycerophosphate (13-methyltetradecanoyl, iso-C15) => Phosphatidylglycerol (13-methyltetradecanoyl, iso-C15) + hydrogenphosphate  (cytosol)
   Genes: ERR2221240.contigs.RAST.CDS.430 or ERR2221240.contigs.RAST.CDS.1349

106. isopentadecanoyl-CDPdiacylglycerol-serine O-phosphatidyltransferase, EC 2.7.8.8
   CDP-1,2-diisopentadecanoylglycerol (13-methyl-tetradecanoyl, iso-C15) + L-serine => CMP + proton + Phosphatidylserine (13-methyl-tetradecanoyl, iso-C15)  (cytosol)
   Genes: ERR2221240.contigs.RAST.CDS.1108

107. isopentadecanoyl-phosphatidylserine decarboxylase, EC 4.1.1.65
   proton + Phosphatidylserine (13-methyl-tetradecanoyl, iso-C15) => Carbon dioxide + Phosphatidylethanolamine (13-methyl-tetradecanoyl, iso-C15)  (cytosol)
   Genes: ERR2221240.contigs.RAST.CDS.1109

108. isohexadecanoyl-glycerol-3-phosphate O-acyltransferase, EC 2.3.1.15
   Glycerol 3-phosphate + proton + fa6coa,Iso-C16:0 CoA Isohexadecanoyl-CoA => 1-isohexadecanoyl-sn-glycerol 3-phosphate (14-methyl-pentadecanoyl, iso-C16) + Coenzyme A  (cytosol)
   Genes: ERR2221240.contigs.RAST.CDS.1263 and ERR2221240.contigs.RAST.CDS.1040

109. isohexadecanoyl-1-acylglycerol-3-phosphate O-acyltransferase, EC 2.3.1.51
   1-isohexadecanoyl-sn-glycerol 3-phosphate (14-methyl-pentadecanoyl, iso-C16) + fa6coa,Iso-C16:0 CoA Isohexadecanoyl-CoA => Coenzyme A + proton + 1,2-diisohexadecanoyl-sn-glycerol 3-phosphate (14-methyl-pentadecanoyl, iso-C16)  (cytosol)
   Genes: ERR2221240.contigs.RAST.CDS.552

110. isohexadecanoyl-phosphatidate cytidylyltransferase, EC 2.7.7.41
   CTP + proton + 1,2-diisohexadecanoyl-sn-glycerol 3-phosphate (14-methyl-pentadecanoyl, iso-C16) => CDP-1,2-diisohexadecanoylglycerol (14-methyl-pentadecanoyl, iso-C16) + Diphosphate  (cytosol)
   Genes: ERR2221240.contigs.RAST.CDS.1292

111. isohexadecanoyl-CDPdiacylglycerolsn-glycerol-3-phosphate 3-phosphatidyltransferase, EC 2.7.8.5
   CDP-1,2-diisohexadecanoylglycerol (14-methyl-pentadecanoyl, iso-C16) + Glycerol 3-phosphate => CMP + proton + Phosphatidylglycerophosphate (14-methylpentadecanoyl, iso-C16)  (cytosol)
   Genes: ERR2221240.contigs.RAST.CDS.2126 or ERR2221240.contigs.RAST.CDS.1433

112. isohexadecanoyl-Phosphatidylglycerophosphate phosphohydrolase, EC 3.1.3.27
   Water + Phosphatidylglycerophosphate (14-methylpentadecanoyl, iso-C16) => Phosphatidylglycerol (14-methylpentadecanoyl, iso-C16) + hydrogenphosphate  (cytosol)
   Genes: ERR2221240.contigs.RAST.CDS.430 or ERR2221240.contigs.RAST.CDS.1349

113. isohexadecanoyl-CDPdiacylglycerol-serine O-phosphatidyltransferase, EC 2.7.8.8
   CDP-1,2-diisohexadecanoylglycerol (14-methyl-pentadecanoyl, iso-C16) + L-serine => CMP + proton + Phosphatidylserine (14-methyl-pentadecanoyl, iso-C16)  (cytosol)
   Genes: ERR2221240.contigs.RAST.CDS.1108

114. isohexadecanoyl-phosphatidylserine decarboxylase, EC 4.1.1.65
   proton + Phosphatidylserine (14-methyl-pentadecanoyl, iso-C16) => Carbon dioxide + Phosphatidylethanolamine (14-methyl-pentadecanoyl, iso-C16)  (cytosol)
   Genes: ERR2221240.contigs.RAST.CDS.1109

115. isoheptadecanoyl-glycerol-3-phosphate O-acyltransferase, EC 2.3.1.15
   Glycerol 3-phosphate + fa11coa, Iso-C17:0 CoA Isoheptadecanoyl-CoA => 1-isoheptadecanoyl-sn-glycerol 3-phosphate (15-methyl-hexadecanoyl, iso-C17) + Coenzyme A  (cytosol)
   Genes: ERR2221240.contigs.RAST.CDS.1040 and ERR2221240.contigs.RAST.CDS.1263

116. isoheptadecanoyl-1-acylglycerol-3-phosphate O-acyltransferase, EC 2.3.1.51
   1-isoheptadecanoyl-sn-glycerol 3-phosphate (15-methyl-hexadecanoyl, iso-C17) + fa11coa, Iso-C17:0 CoA Isoheptadecanoyl-CoA => Coenzyme A + 1,2-diisoheptadecanoyl-sn-glycerol 3-phosphate (15-methyl-hexadecanoyl, iso-C17)  (cytosol)
   Genes: ERR2221240.contigs.RAST.CDS.552

117. isoheptadecanoyl-phosphatidate cytidylyltransferase, EC 2.7.7.41
   CTP + proton + 1,2-diisoheptadecanoyl-sn-glycerol 3-phosphate (15-methyl-hexadecanoyl, iso-C17) => CDP-1,2-diisoheptadecanoylglycerol (15-methyl-hexadecanoyl, iso-C17) + Diphosphate  (cytosol)
   Genes: ERR2221240.contigs.RAST.CDS.1292

118. isoheptadecanoyl-CDPdiacylglycerolsn-glycerol-3-phosphate 3-phosphatidyltransferase, EC 2.7.8.5
   CDP-1,2-diisoheptadecanoylglycerol (15-methyl-hexadecanoyl, iso-C17) + Glycerol 3-phosphate => CMP + proton + Phosphatidylglycerophosphate (15-methyl-hexadecanoyl, iso-C17)  (cytosol)
   Genes: ERR2221240.contigs.RAST.CDS.2126 or ERR2221240.contigs.RAST.CDS.1433

119. isoheptadecanoyl-Phosphatidylglycerophosphate phosphohydrolase, EC 3.1.3.27
   Water + Phosphatidylglycerophosphate (15-methyl-hexadecanoyl, iso-C17) => Phosphatidylglycerol (15-methyl-hexadecanoyl, iso-C17) + hydrogenphosphate  (cytosol)
   Genes: ERR2221240.contigs.RAST.CDS.1349 or ERR2221240.contigs.RAST.CDS.430

120. isoheptadecanoyl-CDPdiacylglycerol-serine O-phosphatidyltransferase, EC 2.7.8.8
   CDP-1,2-diisoheptadecanoylglycerol (15-methyl-hexadecanoyl, iso-C17) + L-serine => CMP + proton + Phosphatidylserine (15-methyl-hexadecanoyl, iso-C17)  (cytosol)
   Genes: ERR2221240.contigs.RAST.CDS.1108

121. isoheptadecanoyl-phosphatidylserine decarboxylase, EC 4.1.1.65
   proton + Phosphatidylserine (15-methyl-hexadecanoyl, iso-C17) => Carbon dioxide + Phosphatidylethanolamine (15-methyl-hexadecanoyl, iso-C17)  (cytosol)
   Genes: ERR2221240.contigs.RAST.CDS.1109

122. glycerol-3-phosphate cytidylyltransferase, EC 2.7.7.39
   CTP + Glycerol 3-phosphate + proton => CDPglycerol + Diphosphate  (cytosol)
   Genes: ERR2221240.contigs.RAST.CDS.257 or ERR2221240.contigs.RAST.CDS.313

123. Glycerol-3-Phosphate Dehydrogenase (NAD), EC 1.1.1.94
   Glycerol 3-phosphate + Nicotinamide adenine dinucleotide <=> Dihydroxyacetone phosphate + proton + Nicotinamide adenine dinucleotide - reduced  (cytosol)
   Genes: ERR2221240.contigs.RAST.CDS.921

124. glycerol-3-phosphate dehydrogenase (NADP), EC 1.1.1.94
   Glycerol 3-phosphate + Nicotinamide adenine dinucleotide phosphate => Dihydroxyacetone phosphate + proton + Nicotinamide adenine dinucleotide phosphate - reduced  (cytosol)
   Genes: ERR2221240.contigs.RAST.CDS.921

125. Phosphatidylserine syntase (n-C14:0), EC 2.7.8.8
   CDP-1,2-ditetradecanoylglycerol + L-serine => CMP + proton + phosphatidylserine (ditetradecanoyl, n-C14:0)  (cytosol)
   Genes: ERR2221240.contigs.RAST.CDS.1108

126. Phosphatidylserine decarboxylase (n-C14:0), EC 4.1.1.65
   proton + phosphatidylserine (ditetradecanoyl, n-C14:0) => Carbon dioxide + phosphatidylethanolamine (ditetradecanoyl, n-C14:0)  (cytosol)
   Genes: ERR2221240.contigs.RAST.CDS.1109

127. apolipoprotein N acyl transferase, EC 2.3.1.-
   Acetyl-CoA + Water + 2,3,4,5-Tetrahydrodipicolinate <=> N Acetyl L 2 amino 6 oxopimelate + Coenzyme A  (cytosol)
   Genes: ERR2221240.contigs.RAST.CDS.2357

128. diacylglycerol kinase (n-C12:0), EC 2.7.1.107
   1,2-Diacyl-sn-glycerol (didodecanoyl, n-C12:0) + ATP => ADP + proton + 1,2-didodecanoyl-sn-glycerol 3-phosphate  (cytosol)
   Genes: ERR2221240.contigs.RAST.CDS.2433

129. diacylglycerol kinase (n-C14:0), EC 2.7.1.107
   1,2-Diacyl-sn-glycerol (ditetradecanoyl, n-C14:0) + ATP => ADP + proton + 1,2-ditetradecanoyl-sn-glycerol 3-phosphate  (cytosol)
   Genes: ERR2221240.contigs.RAST.CDS.2433

130. diacylglycerol kinase (n-C14:1), EC 2.7.1.107
   1,2-Diacyl-sn-glycerol (ditetradec-7-enoyl, n-C14:1) + ATP => ADP + proton + 1,2-ditetradec-7-enoyl-sn-glycerol 3-phosphate  (cytosol)
   Genes: ERR2221240.contigs.RAST.CDS.2433

131. diacylglycerol kinase (n-C16:0), EC 2.7.1.107
   1,2-Diacyl-sn-glycerol (dihexadecanoyl, n-C16:0) + ATP => ADP + proton + 1,2-dihexadecanoyl-sn-glycerol 3-phosphate  (cytosol)
   Genes: ERR2221240.contigs.RAST.CDS.2433

132. diacylglycerol kinase (n-C16:1), EC 2.7.1.107
   1,2-Diacyl-sn-glycerol (dihexadec-9-enoyl, n-C16:1) + ATP => ADP + proton + 1,2-dihexadec-9-enoyl-sn-glycerol 3-phosphate  (cytosol)
   Genes: ERR2221240.contigs.RAST.CDS.2433

133. diacylglycerol kinase (n-C18:0), EC 2.7.1.107
   1,2-Diacyl-sn-glycerol (dioctadecanoyl, n-C18:0) + ATP => ADP + proton + 1,2-dioctadecanoyl-sn-glycerol 3-phosphate  (cytosol)
   Genes: ERR2221240.contigs.RAST.CDS.2433

134. diacylglycerol kinase (n-C18:1), EC 2.7.1.107
   1,2-Diacyl-sn-glycerol (dioctadec-11-enoyl, n-C18:1) + ATP => ADP + proton + 1,2-dioctadec-11-enoyl-sn-glycerol 3-phosphate  (cytosol)
   Genes: ERR2221240.contigs.RAST.CDS.2433

135. Glycerophosphodiester Phosphodiesterase (Glycerophosphocholine), EC 3.1.4.2, 3.1.4.46
   sn-Glycero-3-phosphocholine + Water => Choline + Glycerol 3-phosphate + proton  (cytosol)
   Genes: ERR2221240.contigs.RAST.CDS.1861

136. anteisoheptadecanoyl-Diacylglycerol kinase, EC 2.7.1.107
   1,2-Dianteisoheptadecanoyl-sn-glycerol + ATP => ADP + proton + 1,2-dianteisoheptadecanoyl-sn-glycerol 3-phosphate (14-methyl-hexadecanoyl, anteiso-C17)  (cytosol)
   Genes: ERR2221240.contigs.RAST.CDS.2433

137. anteisopentadecanoyl-Diacylglycerol kinase, EC 2.7.1.107
   1,2-Dianteisopentadecanoyl-sn-glycerol + ATP => ADP + proton + 1,2-dianteisopentadecanoyl-sn-glycerol 3-phosphate (12-methyl-tetradecanoyl, anteiso-C15)  (cytosol)
   Genes: ERR2221240.contigs.RAST.CDS.2433

138. isoheptadecanoyl-Diacylglycerol kinase, EC 2.7.1.107
   1,2-Diisoheptadecanoyl-sn-glycerol + ATP => ADP + proton + 1,2-diisoheptadecanoyl-sn-glycerol 3-phosphate (15-methyl-hexadecanoyl, iso-C17)  (cytosol)
   Genes: ERR2221240.contigs.RAST.CDS.2433

139. isohexadecanoyl-Diacylglycerol kinase, EC 2.7.1.107
   1,2-Diisohexadecanoyl-sn-glycerol + ATP => ADP + proton + 1,2-diisohexadecanoyl-sn-glycerol 3-phosphate (14-methyl-pentadecanoyl, iso-C16)  (cytosol)
   Genes: ERR2221240.contigs.RAST.CDS.2433

140. isopentadecanoyl-Diacylglycerol kinase, EC 2.7.1.107
   1,2-Diisopentadecanoyl-sn-glycerol + ATP => ADP + proton + 1,2-diisopentadecanoyl-sn-glycerol 3-phosphate (13-methyl-tetradecanoyl, iso-C15)  (cytosol)
   Genes: ERR2221240.contigs.RAST.CDS.2433

141. isotetradecanoyl-Diacylglycerol kinase, EC 2.7.1.107
   1,2-Diisotetradecanoyl-sn-glycerol + ATP => ADP + proton + 1,2-diisotetradecanoyl-sn-glycerol 3-phosphate (12-methyl-tridecanoyl, iso-C14)  (cytosol)
   Genes: ERR2221240.contigs.RAST.CDS.2433

142. Lysophospholipase L1 (2-acylglycerophosphoethanolamine, n-C12:0), EC 3.1.1.5
   1-Acyl-sn-glycero-3-phosphoethanolamine (n-C12:0) + Water => laurate + sn-Glycero-3-phosphoethanolamine + proton  (cytosol)
   Genes: ERR2221240.contigs.RAST.CDS.2346 or ERR2221240.contigs.RAST.CDS.2124

143. Glycerophosphodiester phosphodiesterase (Glycerophosphoethanolamine), EC 3.1.4.46
   sn-Glycero-3-phosphoethanolamine + Water => Ethanolamine + Glycerol 3-phosphate + proton  (cytosol)
   Genes: ERR2221240.contigs.RAST.CDS.1861

144. Lysophospholipase L1 (2-acylglycerophosphoethanolamine, n-C14:0), EC 3.1.1.5
   1-Acyl-sn-glycero-3-phosphoethanolamine (n-C14:0) + Water => sn-Glycero-3-phosphoethanolamine + proton + tetradecanoate (n-C14:0)  (cytosol)
   Genes: ERR2221240.contigs.RAST.CDS.2346 or ERR2221240.contigs.RAST.CDS.2124

145. Lysophospholipase L1 (2-acylglycerophosphoethanolamine, n-C14:1), EC 3.1.1.5
   1-Acyl-sn-glycero-3-phosphoethanolamine (n-C14:1) + Water => sn-Glycero-3-phosphoethanolamine + proton + tetradecenoate (n-C14:1)  (cytosol)
   Genes: ERR2221240.contigs.RAST.CDS.2124 or ERR2221240.contigs.RAST.CDS.2346

146. Lysophospholipase L1 (2-acylglycerophosphoethanolamine, n-C16:0), EC 3.1.1.5
   1-Acyl-sn-glycero-3-phosphoethanolamine (n-C16:0) + Water => sn-Glycero-3-phosphoethanolamine + proton + Hexadecanoate (n-C16:0)  (cytosol)
   Genes: ERR2221240.contigs.RAST.CDS.2124 or ERR2221240.contigs.RAST.CDS.2346

147. Lysophospholipase L1 (2-acylglycerophosphoethanolamine, n-C16:1), EC 3.1.1.5
   1-Acyl-sn-glycero-3-phosphoethanolamine (n-C16:1) + Water => sn-Glycero-3-phosphoethanolamine + proton + Hexadecenoate (n-C16:1)  (cytosol)
   Genes: ERR2221240.contigs.RAST.CDS.2346 or ERR2221240.contigs.RAST.CDS.2124

148. Lysophospholipase L1 (2-acylglycerophosphoethanolamine, n-C18:0), EC 3.1.1.5
   1-Acyl-sn-glycero-3-phosphoethanolamine (n-C18:0) + Water => sn-Glycero-3-phosphoethanolamine + proton + octadecanoate (n-C18:0)  (cytosol)
   Genes: ERR2221240.contigs.RAST.CDS.2124 or ERR2221240.contigs.RAST.CDS.2346

149. Lysophospholipase L1 (2-acylglycerophosphoethanolamine, n-C18:1), EC 3.1.1.5
   1-Acyl-sn-glycero-3-phosphoethanolamine (n-C18:1) + Water => sn-Glycero-3-phosphoethanolamine + proton + octadecenoate (n-C18:1)  (cytosol)
   Genes: ERR2221240.contigs.RAST.CDS.2346 or ERR2221240.contigs.RAST.CDS.2124

150. Lysophospholipase L1 (2-acylglycerophosphoglycerol, n-C12:0), EC 3.1.1.5
   1-Acyl-sn-glycero-3-phosphoglycerol (n-C12:0) + Water => laurate + Glycerophosphoglycerol + proton  (cytosol)
   Genes: ERR2221240.contigs.RAST.CDS.2346 or ERR2221240.contigs.RAST.CDS.2124

151. Glycerophosphodiester phosphodiesterase (Glycerophosphoglycerol), EC 3.1.4.46
   Glycerophosphoglycerol + Water => Glycerol 3-phosphate + Glycerol + proton  (cytosol)
   Genes: ERR2221240.contigs.RAST.CDS.1861

152. Lysophospholipase L1 (2-acylglycerophosphoglycerol, n-C14:0), EC 3.1.1.5
   1-Acyl-sn-glycero-3-phosphoglycerol (n-C14:0) + Water => Glycerophosphoglycerol + proton + tetradecanoate (n-C14:0)  (cytosol)
   Genes: ERR2221240.contigs.RAST.CDS.2346 or ERR2221240.contigs.RAST.CDS.2124

153. Lysophospholipase L1 (2-acylglycerophosphoglycerol, n-C14:1), EC 3.1.1.5
   1-Acyl-sn-glycero-3-phosphoglycerol (n-C14:1) + Water => Glycerophosphoglycerol + proton + tetradecenoate (n-C14:1)  (cytosol)
   Genes: ERR2221240.contigs.RAST.CDS.2346 or ERR2221240.contigs.RAST.CDS.2124

154. Lysophospholipase L1 (2-acylglycerophosphoglycerol, n-C16:0), EC 3.1.1.5
   1-Acyl-sn-glycero-3-phosphoglycerol (n-C16:0) + Water => Glycerophosphoglycerol + proton + Hexadecanoate (n-C16:0)  (cytosol)
   Genes: ERR2221240.contigs.RAST.CDS.2124 or ERR2221240.contigs.RAST.CDS.2346

155. Lysophospholipase L1 (2-acylglycerophosphoglycerol, n-C16:1), EC 3.1.1.5
   1-Acyl-sn-glycero-3-phosphoglycerol (n-C16:1) + Water => Glycerophosphoglycerol + proton + Hexadecenoate (n-C16:1)  (cytosol)
   Genes: ERR2221240.contigs.RAST.CDS.2346 or ERR2221240.contigs.RAST.CDS.2124

156. Lysophospholipase L1 (2-acylglycerophosphoglycerol, n-C18:0), EC 3.1.1.5
   1-Acyl-sn-glycero-3-phosphoglycerol (n-C18:0) + Water => Glycerophosphoglycerol + proton + octadecanoate (n-C18:0)  (cytosol)
   Genes: ERR2221240.contigs.RAST.CDS.2124 or ERR2221240.contigs.RAST.CDS.2346

157. Lysophospholipase L1 (2-acylglycerophosphoglycerol, n-C18:1), EC 3.1.1.5
   1-Acyl-sn-glycero-3-phosphoglycerol (n-C18:1) + Water => Glycerophosphoglycerol + proton + octadecenoate (n-C18:1)  (cytosol)
   Genes: ERR2221240.contigs.RAST.CDS.2124 or ERR2221240.contigs.RAST.CDS.2346

158. Lysophospholipase L2 (2-acylglycerophosphotidate, n-C12:0), EC 3.1.1.5
   2-dodecanoyl-sn-glycerol 3-phosphate + Water => laurate + Glycerol 3-phosphate + 2 proton  (cytosol)
   Genes: ERR2221240.contigs.RAST.CDS.2124 or ERR2221240.contigs.RAST.CDS.2346

159. Lysophospholipase L2 (2-acylglycerophosphotidate, n-C14:0), EC 3.1.1.5
   2-tetradecanoyl-sn-glycerol 3-phosphate + Water => Glycerol 3-phosphate + 2 proton + tetradecanoate (n-C14:0)  (cytosol)
   Genes: ERR2221240.contigs.RAST.CDS.2124 or ERR2221240.contigs.RAST.CDS.2346

160. Lysophospholipase L2 (2-acylglycerophosphotidate, n-C14:1), EC 3.1.1.5
   2-tetradec-7-enoyl-sn-glycerol 3-phosphate + Water => Glycerol 3-phosphate + 2 proton + tetradecenoate (n-C14:1)  (cytosol)
   Genes: ERR2221240.contigs.RAST.CDS.2346 or ERR2221240.contigs.RAST.CDS.2124

161. Lysophospholipase L2 (2-acylglycerophosphotidate, n-C16:0), EC 3.1.1.5
   2-hexadecanoyl-sn-glycerol 3-phosphate + Water => Glycerol 3-phosphate + 2 proton + Hexadecanoate (n-C16:0)  (cytosol)
   Genes: ERR2221240.contigs.RAST.CDS.2346 or ERR2221240.contigs.RAST.CDS.2124

162. Lysophospholipase L2 (2-acylglycerophosphotidate, n-C16:1), EC 3.1.1.5
   2-hexadec-9-enoyl-sn-glycerol 3-phosphate + Water => Glycerol 3-phosphate + 2 proton + Hexadecenoate (n-C16:1)  (cytosol)
   Genes: ERR2221240.contigs.RAST.CDS.2124 or ERR2221240.contigs.RAST.CDS.2346

163. Lysophospholipase L2 (2-acylglycerophosphotidate, n-C18:0), EC 3.1.1.5
   2-octadecanoyl-sn-glycerol 3-phosphate + Water => Glycerol 3-phosphate + 2 proton + octadecanoate (n-C18:0)  (cytosol)
   Genes: ERR2221240.contigs.RAST.CDS.2346 or ERR2221240.contigs.RAST.CDS.2124

164. Lysophospholipase L2 (2-acylglycerophosphotidate, n-C18:1), EC 3.1.1.5
   2-octadec-11-enoyl-sn-glycerol 3-phosphate + Water => Glycerol 3-phosphate + 2 proton + octadecenoate (n-C18:1)  (cytosol)
   Genes: ERR2221240.contigs.RAST.CDS.2124 or ERR2221240.contigs.RAST.CDS.2346

165. Lysophospholipase L2 (2-acylglycerophosphoethanolamine, n-C12:0), EC 3.1.1.5
   2-Acyl-sn-glycero-3-phosphoethanolamine (n-C12:0) + Water => laurate + sn-Glycero-3-phosphoethanolamine + proton  (cytosol)
   Genes: ERR2221240.contigs.RAST.CDS.2346 or ERR2221240.contigs.RAST.CDS.2124

166. Lysophospholipase L2 (2-acylglycerophosphoethanolamine, n-C14:0), EC 3.1.1.5
   2-Acyl-sn-glycero-3-phosphoethanolamine (n-C14:0) + Water => sn-Glycero-3-phosphoethanolamine + proton + tetradecanoate (n-C14:0)  (cytosol)
   Genes: ERR2221240.contigs.RAST.CDS.2124 or ERR2221240.contigs.RAST.CDS.2346

167. Lysophospholipase L2 (2-acylglycerophosphoethanolamine, n-C14:1), EC 3.1.1.5
   2-Acyl-sn-glycero-3-phosphoethanolamine (n-C14:1) + Water => sn-Glycero-3-phosphoethanolamine + proton + tetradecenoate (n-C14:1)  (cytosol)
   Genes: ERR2221240.contigs.RAST.CDS.2124 or ERR2221240.contigs.RAST.CDS.2346

168. Lysophospholipase L2 (2-acylglycerophosphoethanolamine, n-C16:0), EC 3.1.1.5
   2-Acyl-sn-glycero-3-phosphoethanolamine (n-C16:0) + Water => sn-Glycero-3-phosphoethanolamine + proton + Hexadecanoate (n-C16:0)  (cytosol)
   Genes: ERR2221240.contigs.RAST.CDS.2346 or ERR2221240.contigs.RAST.CDS.2124

169. Lysophospholipase L2 (2-acylglycerophosphoethanolamine, n-C16:1), EC 3.1.1.5
   2-Acyl-sn-glycero-3-phosphoethanolamine (n-C16:1) + Water => sn-Glycero-3-phosphoethanolamine + proton + Hexadecenoate (n-C16:1)  (cytosol)
   Genes: ERR2221240.contigs.RAST.CDS.2346 or ERR2221240.contigs.RAST.CDS.2124

170. Lysophospholipase L2 (2-acylglycerophosphoethanolamine, n-C18:0), EC 3.1.1.5
   2-Acyl-sn-glycero-3-phosphoethanolamine (n-C18:0) + Water => sn-Glycero-3-phosphoethanolamine + proton + octadecanoate (n-C18:0)  (cytosol)
   Genes: ERR2221240.contigs.RAST.CDS.2124 or ERR2221240.contigs.RAST.CDS.2346

171. Lysophospholipase L2 (2-acylglycerophosphoethanolamine, n-C18:1), EC 3.1.1.5
   2-Acyl-sn-glycero-3-phosphoethanolamine (n-C18:1) + Water => sn-Glycero-3-phosphoethanolamine + proton + octadecenoate (n-C18:1)  (cytosol)
   Genes: ERR2221240.contigs.RAST.CDS.2346 or ERR2221240.contigs.RAST.CDS.2124

172. Lysophospholipase L2 (2-acylglycerophosphoglycerol, n-C12:0), EC 3.1.1.5
   2-Acyl-sn-glycero-3-phosphoglycerol (n-C12:0) + Water => laurate + Glycerophosphoglycerol + proton  (cytosol)
   Genes: ERR2221240.contigs.RAST.CDS.2346 or ERR2221240.contigs.RAST.CDS.2124

173. Lysophospholipase L2 (2-acylglycerophosphoglycerol, n-C14:0), EC 3.1.1.5
   2-Acyl-sn-glycero-3-phosphoglycerol (n-C14:0) + Water => Glycerophosphoglycerol + proton + tetradecanoate (n-C14:0)  (cytosol)
   Genes: ERR2221240.contigs.RAST.CDS.2124 or ERR2221240.contigs.RAST.CDS.2346

174. Lysophospholipase L2 (2-acylglycerophosphoglycerol, n-C14:1), EC 3.1.1.5
   2-Acyl-sn-glycero-3-phosphoglycerol (n-C14:1) + Water => Glycerophosphoglycerol + proton + tetradecenoate (n-C14:1)  (cytosol)
   Genes: ERR2221240.contigs.RAST.CDS.2346 or ERR2221240.contigs.RAST.CDS.2124

175. Lysophospholipase L2 (2-acylglycerophosphoglycerol, n-C16:0), EC 3.1.1.5
   2-Acyl-sn-glycero-3-phosphoglycerol (n-C16:0) + Water => Glycerophosphoglycerol + proton + Hexadecanoate (n-C16:0)  (cytosol)
   Genes: ERR2221240.contigs.RAST.CDS.2346 or ERR2221240.contigs.RAST.CDS.2124

176. Lysophospholipase L2 (2-acylglycerophosphoglycerol, n-C16:1), EC 3.1.1.5
   2-Acyl-sn-glycero-3-phosphoglycerol (n-C16:1) + Water => Glycerophosphoglycerol + proton + Hexadecenoate (n-C16:1)  (cytosol)
   Genes: ERR2221240.contigs.RAST.CDS.2346 or ERR2221240.contigs.RAST.CDS.2124

177. Lysophospholipase L2 (2-acylglycerophosphoglycerol, n-C18:0), EC 3.1.1.5
   2-Acyl-sn-glycero-3-phosphoglycerol (n-C18:0) + Water => Glycerophosphoglycerol + proton + octadecanoate (n-C18:0)  (cytosol)
   Genes: ERR2221240.contigs.RAST.CDS.2124 or ERR2221240.contigs.RAST.CDS.2346

178. Lysophospholipase L2 (2-acylglycerophosphoglycerol, n-C18:1), EC 3.1.1.5
   2-Acyl-sn-glycero-3-phosphoglycerol (n-C18:1) + Water => Glycerophosphoglycerol + proton + octadecenoate (n-C18:1)  (cytosol)
   Genes: ERR2221240.contigs.RAST.CDS.2346 or ERR2221240.contigs.RAST.CDS.2124